Cardiolipin Biosynthesis CL(18:0/18:1(9Z)/18:1(9Z)/20:0) (SMP0084459, PW085477)

Organism: Caenorhabditis elegans
Category: Metabolic

Summary
Cardiolipin (CL) is an important component of the inner mitochondrial membrane where it constitutes about 20% of the total lipid composition. It is essential for the optimal function of numerous enzymes that are involved in mitochondrial energy metabolism (Wikipedia). Cardiolipin biosynthesis occurs mainly in the mitochondria, but there also exists an alternative synthesis route for CDP-diacylglycerol that takes place in the endoplasmic reticulum. This second route may supplement this pathway. All membrane-localized enzymes are coloured dark green in the image. First, dihydroxyacetone phosphate (or glycerone phosphate) from glycolysis is used by the cytosolic enzyme glycerol-3-phosphate dehydrogenase [NAD(+)] to synthesize sn-glycerol 3-phosphate. Second, the mitochondrial outer membrane enzyme glycerol-3-phosphate acyltransferase esterifies an acyl-group to the sn-1 position of sn-glycerol 3-phosphate to form 1-acyl-sn-glycerol 3-phosphate (lysophosphatidic acid or LPA). Third, the enzyme 1-acyl-sn-glycerol-3-phosphate acyltransferase converts LPA into phosphatidic acid (PA or 1,2-diacyl-sn-glycerol 3-phosphate) by esterifying an acyl-group to the sn-2 position of the glycerol backbone. PA is then transferred to the inner mitochondrial membrane to continue cardiolipin synthesis. Fourth, magnesium-dependent phosphatidate cytidylyltransferase catalyzes the conversion of PA into CDP-diacylglycerol. Fifth, CDP-diacylglycerol--glycerol-3-phosphate 3-phosphatidyltransferase synthesizes phosphatidylglycerophosphate (PGP). Sixth, phosphatidylglycerophosphatase and protein-tyrosine phosphatase dephosphorylates PGP to form phosphatidylglycerol (PG). Last, cardiolipin synthase catalyzes the synthesis of cardiolipin by transferring a phosphatidyl group from a second CDP-diacylglycerol to PG.

Reactions and transport
1. NADH + Dihydroxyacetone phosphate + Hydrogen Ion => NAD + Glycerol 3-phosphate; enzyme: Glycerol-3-phosphate dehydrogenase [NAD(+)], cytoplasmic (gpdh-2)
2. Stearoyl-CoA + Glycerol 3-phosphate => Coenzyme A + LPA(18:0/0:0); enzyme: Probable glycerol-3-phosphate acyltransferase, mitochondrial (acl-6)
3. LPA(18:0/0:0) + Oleoyl-CoA => Coenzyme A + PA(18:0/18:1(9Z)); enzyme: Putative 1-acyl-sn-glycerol-3-phosphate acyltransferase acl-1 (acl-1)
4. Transport: PA(18:0/18:1(9Z)) [Mitochondrial Outer Membrane] => PA(18:0/18:1(9Z)) [Mitochondrial Inner Membrane]
5. Cytidine triphosphate + PA(18:0/18:1(9Z)) => CDP-DG(18:0/18:1(9Z)) + Pyrophosphate; enzyme: Phosphatidate cytidylyltransferase (cdgs-1); EC 2.7.7.41
6. CDP-DG(18:0/18:1(9Z)) + Glycerol 3-phosphate => Cytidine monophosphate + PGP(18:0/18:1(9Z)); enzyme: CDP-diacylglycerol--glycerol-3-phosphate 3-phosphatidyltransferase (pgs-1); EC 2.7.8.5
7. Water + PGP(18:0/18:1(9Z)) => PG(18:0/18:1(9Z)) + Phosphate; enzyme: Uncharacterized protein (F13D11.3)
8. PG(18:0/18:1(9Z)) + CDP-DG(18:1(9Z)/20:0) => Cytidine monophosphate + CL(18:0/18:1(9Z)/18:1(9Z)/20:0); enzyme: Probable cardiolipin synthase (CMP-forming) (crls-1)

Linked pathways
Glycolysis via Dihydroxyacetone phosphate

Proteins
Probable glycerol-3-phosphate dehydrogenase 2 (gpdh-2, P34517); Probable cardiolipin synthase (CMP-forming) (crls-1, O01916); Uncharacterized protein (F13D11.3, Q19388); CDP-diacylglycerol--glycerol-3-phosphate 3-phosphatidyltransferase (pgs-1, Q9BL79); Phosphatidate cytidylyltransferase (cdgs-1, P53439); Putative 1-acyl-sn-glycerol-3-phosphate acyltransferase acl-1 (acl-1, Q93841); Probable glycerol-3-phosphate acyltransferase, mitochondrial (acl-6, Q22949)

Metabolites
CDP-DG(18:0/18:1(9Z)); CDP-DG(18:1(9Z)/20:0); CL(18:0/18:1(9Z)/18:1(9Z)/20:0); Coenzyme A; Cytidine monophosphate; Cytidine triphosphate; Dihydroxyacetone phosphate; Glycerol 3-phosphate; Hydrogen Ion; LPA(18:0/0:0); NAD; NADH; Oleoyl-CoA; PA(18:0/18:1(9Z)); PG(18:0/18:1(9Z)); PGP(18:0/18:1(9Z)); Phosphate; Pyrophosphate; Stearoyl-CoA; Water